Model Exported from COBRA Toolbox (hongzhonglu/yeast_GEM_multi_omics_analysis): Inositol phosphate metabolism
Organism: Saccharomyces cerevisiae S288C
19 reactions and 8 genes.

reaction | equation | compartment | EC | gene rule | PMID
r_0073: 4PP-IP5 depyrophosphorylation to IP6 | 4-diphospho-1D-myo-inositol pentakisphosphate + H2O -> H+ + myo-inositol hexakisphosphate + phosphate | cytoplasm | - | VIP1 or DDP1 | -
r_0088: 5PP-IP5 pyrophosphorylation to 4,5-PP2-IP4 | 5-diphospho-1D-myo-inositol pentakisphosphate + 2 H+ + phosphate <-> 4,5-bis(diphospho)-1D-myo-inositol tetrakisphosphate + H2O | cytoplasm | - | VIP1 | -
r_0089: 5PP-IP5 pyrophosphorylation to 5,6-PP2-IP4 | 5-diphospho-1D-myo-inositol pentakisphosphate + 2 H+ + phosphate <-> 5,6-bis(diphospho)-1D-myo-inositol tetrakisphosphate + H2O | cytoplasm | - | VIP1 | -
r_0092: 6PP-IP5 depyrophosphorylation to IP6 | 6-diphospho-1D-myo-inositol pentakisphosphate + H2O -> H+ + myo-inositol hexakisphosphate + phosphate | cytoplasm | - | VIP1 or DDP1 | -
r_0758: myo-inositol-1-phosphate synthase | D-glucose 6-phosphate -> 1D-myo-inositol 1-phosphate | cytoplasm | - | INO1 | -
r_0757: myo-inositol 1-phosphatase | 1D-myo-inositol 1-phosphate + H2O -> myo-inositol + phosphate | cytoplasm | - | INM2 or INM1 | -
r_2454: PI synthase (1-16:0, 2-16:1), ER membrane | CDP-diacylglycerol (1-16:0, 2-16:1) + myo-inositol -> 2 H+ + CMP + 1-phosphatidyl-1D-myo-inositol (1-16:0, 2-16:1) | cytoplasm | - | PIS1 | -
r_2455: PI synthase (1-16:1, 2-16:1), ER membrane | CDP-diacylglycerol (1-16:1, 2-16:1) + myo-inositol -> 2 H+ + CMP + 1-phosphatidyl-1D-myo-inositol (1-16:1, 2-16:1) | cytoplasm | - | PIS1 | -
r_2456: PI synthase (1-18:0, 2-16:1), ER membrane | CDP-diacylglycerol (1-18:0, 2-16:1) + myo-inositol -> 2 H+ + CMP + 1-phosphatidyl-1D-myo-inositol (1-18:0, 2-16:1) | cytoplasm | - | PIS1 | -
r_2457: PI synthase (1-18:1, 2-16:1), ER membrane | CDP-diacylglycerol (1-18:1, 2-16:1) + myo-inositol -> 2 H+ + CMP + 1-phosphatidyl-1D-myo-inositol (1-18:1, 2-16:1) | cytoplasm | - | PIS1 | -
r_2458: PI synthase (1-16:0, 2-18:1), ER membrane | CDP-diacylglycerol (1-16:0, 2-18:1) + myo-inositol -> 2 H+ + CMP + 1-phosphatidyl-1D-myo-inositol (1-16:0, 2-18:1) | cytoplasm | - | PIS1 | -
r_2459: PI synthase (1-16:1, 2-18:1), ER membrane | CDP-diacylglycerol (1-16:1, 2-18:1) + myo-inositol -> 2 H+ + CMP + 1-phosphatidyl-1D-myo-inositol (1-16:1, 2-18:1) | cytoplasm | - | PIS1 | -
r_2460: PI synthase (1-18:0, 2-18:1), ER membrane | CDP-diacylglycerol (1-18:0, 2-18:1) + myo-inositol -> 2 H+ + CMP + 1-phosphatidyl-1D-myo-inositol (1-18:0, 2-18:1) | cytoplasm | - | PIS1 | -
r_2461: PI synthase (1-18:1, 2-18:1), ER membrane | CDP-diacylglycerol (1-18:1, 2-18:1) + myo-inositol -> 2 H+ + CMP + 1-phosphatidyl-1D-myo-inositol (1-18:1, 2-18:1) | cytoplasm | - | PIS1 | -
r_2849: phosphatidylinositol 4-kinase (1-16:1, 2-18:1), nucleus | ATP + H+ + 1-phosphatidyl-1D-myo-inositol (1-16:1, 2-18:1) -> ADP + 1-phosphatidyl-1D-myo-inositol 4-phosphate (1-16:1, 2-18:1) | cytoplasm | - | PIK1 | -
r_2865: PI 4-P 5-kinase (1-16:1, 2-18:1), nucleus | ATP + H+ + 1-phosphatidyl-1D-myo-inositol 4-phosphate (1-16:1, 2-18:1) -> ADP + 1-phosphatidyl-1D-myo-inositol 4,5-bisphosphate (1-16:1, 2-18:1) | cytoplasm | - | MSS4 | -
r_2851: phosphatidylinositol 4-kinase (1-18:1, 2-18:1), nucleus | ATP + H+ + 1-phosphatidyl-1D-myo-inositol (1-18:1, 2-18:1) -> ADP + 1-phosphatidyl-1D-myo-inositol 4-phosphate (1-18:1, 2-18:1) | cytoplasm | - | PIK1 | -
r_2867: PI 4-P 5-kinase (1-18:1, 2-18:1), nucleus | ATP + H+ + 1-phosphatidyl-1D-myo-inositol 4-phosphate (1-18:1, 2-18:1) -> ADP + 1-phosphatidyl-1D-myo-inositol 4,5-bisphosphate (1-18:1, 2-18:1) | cytoplasm | - | MSS4 | -
r_2860: PI 4-P 5-kinase (1-16:0, 2-16:1), nucleus | ATP + H+ + 1-phosphatidyl-1D-myo-inositol 4-phosphate (1-16:0, 2-16:1) -> ADP + 1-phosphatidyl-1D-myo-inositol 4,5-bisphosphate (1-16:0, 2-16:1) | cytoplasm | - | MSS4 | -